Pyrimidine metabolism in an organism or community that the file does not name
Subsystem of 699036.5.PATRIC.KEGGprot.bhi (csbl/cdifficile_diet_interactions), a genome-scale metabolic model of an organism or community that the file does not name. It holds 59 reactions and 54 genes.
The model file names no subsystems; reactions are grouped by the subsystem or pathway that their identifiers have in BiGG, VMH, KEGG or MetaCyc, so a group may be only a fragment of its pathway.
The model names genes by KEGG entries, such as cdc:CD196_1398. These are probably homologs, not this organism's own genes.

1. Dihydroorotase, EC 3.5.2.3
   N-Carbamoyl-L-aspartate + H+ <-> S-Dihydroorotate + H2O  (cytosol)
   Genes: cdc:CD196_1398 or ful:C4N20_09200 or cdc:CD196_3456

2. Dihydroorotate Dehydrogenase (Ambiguous), EC 1.3.3.1, 1.3.98.1
   O2 + S-Dihydroorotate -> Orotate + H2O2  (cytosol)
   Genes: cdc:CD196_1941

3. (S)-Dihydroorotate:Nad+ Oxidoreductase, EC 1.3.1.14, 1.3.3.2
   NAD + S-Dihydroorotate <-> NADH + H+ + Orotate  (cytosol)
   Genes: roc:HF520_15120 or abi:Aboo_0832 or tsu:Tresu_2513 or cdf:CD630_01860

4. OPRT, EC 2.4.2.10
   Orotidylic acid + PPi + H+ <-> PRPP + Orotate  (cytosol)
   Genes: cdf:CD630_01870

5. UMP diphosphorylase, EC 2.4.2.9
   Uracil + PRPP -> PPi + H+ + UMP  (cytosol)
   Genes: cdf:CD630_34790 or cdf:CD630_25950

6. ITP:uridine 5'-phosphotransferase, EC 2.7.1.48
   ITP + Uridine <-> IDP + UMP + H+  (cytosol)
   Genes: ial:IALB_0134 or cdc:CD196_0498

7. ITP:cytidine 5'-phosphotransferase, EC 2.7.1.48
   ITP + Cytidine <-> CMP + H+ + IDP  (cytosol)
   Genes: ial:IALB_0134 or cdc:CD196_0498

8. dUTP:uridine 5'-phosphotransferase, EC 2.7.1.48
   dUTP + Uridine <-> dUDP + H+ + UMP  (cytosol)
   Genes: ial:IALB_0134 or cdc:CD196_0498

9. dGTP:uridine 5'-phosphotransferase, EC 2.7.1.48
   dGTP + Uridine <-> dGDP + H+ + UMP  (cytosol)
   Genes: ial:IALB_0134 or cdc:CD196_0498

10. GTP:uridine 5'-phosphotransferase, EC 2.7.1.48
   GTP + Uridine <-> GDP + H+ + UMP  (cytosol)
   Genes: ial:IALB_0134 or cdc:CD196_0498

11. UTP:uridine 5'-phosphotransferase, EC 2.7.1.48
   UTP + Uridine <-> UDP + H+ + UMP  (cytosol)
   Genes: ial:IALB_0134 or cdc:CD196_0498

12. dCTP:uridine 5'-phosphotransferase, EC 2.7.1.48
   Uridine + dCTP <-> H+ + UMP + dCDP  (cytosol)
   Genes: ial:IALB_0134 or cdc:CD196_0498

13. dTTP:uridine 5'-phosphotransferase, EC 2.7.1.48
   Uridine + TTP <-> H+ + UMP + dTDP  (cytosol)
   Genes: ial:IALB_0134 or cdc:CD196_0498

14. ATP:uridine 5'-phosphotransferase, EC 2.7.1.48
   ATP + Uridine <-> ADP + H+ + UMP  (cytosol)
   Genes: ial:IALB_0134 or cdc:CD196_0498

15. dATP:uridine 5'-phosphotransferase, EC 2.7.1.48
   dATP + Uridine <-> H+ + UMP + dADP  (cytosol)
   Genes: ial:IALB_0134 or cdc:CD196_0498

16. Rxnqt-4150, EC 3.1.3.5
   H2O + UMP -> Phosphate + Uridine  (cytosol)
   Genes: orm:HTY61_18995 or cck:Ccar_23420 or paeh:H70357_07035 or caqu:CAQU_08040 or cdf:CD630_25370

17. Uridine:Phosphate Alpha-D-Ribosyltransferase, EC 2.4.2.2, 2.4.2.3
   Phosphate + Uridine <-> Uracil + Ribose 1-phosphate  (cytosol)
   Genes: cdf:CD630_16600 or pdc:CDIF630_01374

18. deoxyuridine:orthophosphate 2-deoxy-D-ribosyltransferase, EC 2.4.2.1, 2.4.2.23, 2.4.2.3
   Phosphate + Deoxyuridine <-> Uracil + deoxyribose-1-phosphate  (cytosol)
   Genes: pdc:CDIF630_01374 or ols:Olsu_1422 or cdc:CD196_1084

19. Thymidine:Phosphate Deoxy-Alpha-D-Ribosyltransferase, EC 2.4.2.2, 2.4.2.4
   Phosphate + Thymidine <-> deoxyribose-1-phosphate + Thymine  (cytosol)
   Genes: cdf:CD630_16600 or pdc:CDIF630_01374

20. 5-Methylcytosine aminohydrolase, EC 3.5.4.1
   5-Methylcytosine + H2O + H+ <-> Thymine + NH3  (cytosol)
   Genes: loki:Lokiarch_40350

21. Cytidine:orthophosphate alpha-D-ribosyltransferase, EC 2.4.2.2
   Cytosine + Ribose 1-phosphate -> Phosphate + Cytidine  (cytosol)
   Genes: cdf:CD630_16600 or pdc:CDIF630_01374

22. dCTP:cytidine 5'-phosphotransferase, EC 2.7.1.48
   dCTP + Cytidine <-> CMP + dCDP + H+  (cytosol)
   Genes: ial:IALB_0134 or cdc:CD196_0498

23. Cytidylate Kinase, EC 2.7.4.14, 2.7.4.25
   ATP + H+ + dCMP <-> ADP + dCDP  (cytosol)
   Genes: cdc:CD196_1736

24. dTTP:cytidine 5'-phosphotransferase, EC 2.7.1.48
   TTP + Cytidine <-> dTDP + CMP + H+  (cytosol)
   Genes: ial:IALB_0134 or cdc:CD196_0498

25. Thymidylate Kinase, EC 2.7.4.12, 2.7.4.13, 2.7.4.9
   ATP + H+ + dTMP <-> ADP + dTDP  (cytosol)
   Genes: cdf:CD630_35500

26. UTP:cytidine 5'-phosphotransferase, EC 2.7.1.48
   UTP + Cytidine <-> UDP + CMP + H+  (cytosol)
   Genes: ial:IALB_0134 or cdc:CD196_0498

27. dUTP:cytidine 5'-phosphotransferase, EC 2.7.1.48
   dUTP + Cytidine <-> CMP + H+ + dUDP  (cytosol)
   Genes: ial:IALB_0134 or cdc:CD196_0498

28. dGTP:cytidine 5'-phosphotransferase, EC 2.7.1.48
   dGTP + Cytidine <-> CMP + H+ + dGDP  (cytosol)
   Genes: ial:IALB_0134 or cdc:CD196_0498

29. ATP:cytidine 5'-phosphotransferase, EC 2.7.1.-, 2.7.1.213, 2.7.1.48
   ATP + Cytidine <-> ADP + CMP + H+  (cytosol)
   Genes: ial:IALB_0134 or cdc:CD196_0498

30. GTP:cytidine 5'-phosphotransferase, EC 2.7.1.-, 2.7.1.48
   GTP + Cytidine <-> GDP + CMP + H+  (cytosol)
   Genes: ial:IALB_0134 or cdc:CD196_0498

31. dATP:cytidine 5'-phosphotransferase, EC 2.7.1.48
   dATP + Cytidine <-> dADP + CMP + H+  (cytosol)
   Genes: ial:IALB_0134 or cdc:CD196_0498

32. Cytidine Deaminase, EC 3.5.4.5
   H2O + H+ + Cytidine <-> NH3 + Uridine  (cytosol)
   Genes: cdf:CD630_24380

33. Ump Kinase, EC 2.7.4.14, 2.7.4.22, 2.7.4.4
   ATP + H+ + UMP <-> ADP + UDP  (cytosol)
   Genes: cdf:CD630_21380 or cdc:CD196_1736

34. Dihydropyrimidinase, EC 3.5.2.2
   Hydrouracil + H2O <-> 3-Ureidopropanoate + H+  (cytosol)
   Genes: cdf:CD630_31780 or cdf:CD630_20830

35. Beta-ureidopropionase, EC 3.5.1.6
   H2O + 2 H+ + 3-Ureidopropanoate -> CO2 + NH3 + beta-Alanine  (cytosol)
   Genes: rge:RGE_10000

36. 5,6-Dihydrothymine amidohydrolase, EC 3.5.2.2
   Dihydrothymine + H2O <-> 3-Ureidoisobutyrate + H+  (cytosol)
   Genes: cdf:CD630_31780 or cdf:CD630_20830

37. 3-Ureidoisobutyrate amidohydrolase, EC 3.5.1.6
   H2O + 2 H+ + 3-Ureidoisobutyrate -> L-3-Amino-isobutyrate + CO2 + NH3  (cytosol)
   Genes: rge:RGE_10000

38. Dutp Pyrophosphatase, EC 3.6.1.19, 3.6.1.23
   H2O + dUTP -> dUMP + PPi + 2 H+  (cytosol)
   Genes: cdf:CD630_24030 or capf:FOC45_02045 or cst:CLOST_0588 or ntr:B0W44_04475

39. 5'-Nucleotidase (Dump), EC 3.1.3.5
   H2O + dUMP -> Deoxyuridine + Phosphate  (cytosol)
   Genes: orm:HTY61_18995 or cck:Ccar_23420 or paeh:H70357_07035 or caqu:CAQU_08040 or cdf:CD630_25370

40. Deoxycytidine aminohydrolase, EC 3.5.4.14, 3.5.4.5
   H2O + H+ + Deoxycytidine <-> NH3 + Deoxyuridine  (cytosol)
   Genes: cdf:CD630_24380

41. ATP:deoxyuridine 5'-phosphotransferase, EC 2.7.1.21
   ATP + Deoxyuridine <-> ADP + H+ + dUMP  (cytosol)

42. Dcmp Aminohydrolase, EC 3.5.4.12
   H2O + H+ + dCMP <-> NH3 + dUMP  (cytosol)
   Genes: cdf:CD630_34770 or cdf:CD630_18990

43. 5,10-Methylenetetrahydrofolate,Nadph:Dump C-Methyltransferase, EC 2.1.1.148
   5-10-Methylenetetrahydrofolate + dUMP + FADH2 <-> FAD + Tetrahydrofolate + dTMP  (cytosol)
   Genes: cdf:CD630_00540

44. 5'-nucleotidase (dTMP), EC 3.1.3.35, 3.1.3.5
   dTMP + H2O -> Thymidine + Phosphate  (cytosol)
   Genes: orm:HTY61_18995 or cck:Ccar_23420 or paeh:H70357_07035 or caqu:CAQU_08040 or cdf:CD630_25370

45. P1,P4-Bis(5'-Uridyl)-Tetraphosphate Uridylohydrolase, EC 3.6.1.17
   UppppU + H2O -> UTP + H+ + UMP  (cytosol)
   Genes: tth:TT_C1859

46. CTP synthase, EC 6.3.4.2
   H2O + ATP + L-Glutamine + UTP -> ADP + Phosphate + L-Glutamate + CTP + 2 H+  (cytosol)
   Genes: hhm:BN341_18130

47. Utp:Ammonia Ligase (Adp-Forming), EC 6.3.4.2
   ATP + NH3 + UTP -> ADP + Phosphate + CTP + 2 H+  (cytosol)
   Genes: hhm:BN341_18130

48. CARBPSYN-RXN, EC 6.3.5.5
   H2CO3 + H2O + 2 ATP + L-Glutamine -> Carbamoylphosphate + 2 ADP + Phosphate + L-Glutamate + 2 H+  (cytosol)
   Genes: haxi:HAALTHF_04080n or cdf:CD630_35910 or cdf:CD630_35900 or cdf:CD630_35890 or cdf:CD630_35880

49. 5'-Nucleotidase (Dcmp), EC 3.1.3.-, 3.1.3.5
   dCMP + H2O -> Deoxycytidine + Phosphate  (cytosol)
   Genes: orm:HTY61_18995 or cck:Ccar_23420 or paeh:H70357_07035 or caqu:CAQU_08040 or cdf:CD630_25370

50. Cytidine-5'-Monophosphate Phosphohydrolase, EC 3.1.3.5, 3.1.3.91
   H2O + CMP -> Phosphate + Cytidine  (cytosol)
   Genes: orm:HTY61_18995 or cck:Ccar_23420 or paeh:H70357_07035 or caqu:CAQU_08040 or cdf:CD630_25370

51. 2',3'-Cyclic UMP 3'-nucleotidohydrolase, EC 3.1.4.16
   2',3'-Cyclic UMP + H2O <-> 3'-UMP + H+  (cytosol)
   Genes: psor:RSJ16_04590 or cck:Ccar_23420 or psor:RSJ16_04585

52. 3'-nucleotidase (3'-UMP), EC 3.1.3.6
   H2O + 3'-UMP -> Phosphate + Uridine  (cytosol)
   Genes: psor:RSJ16_04590 or cck:Ccar_23420 or psor:RSJ16_04585

53. 2',3'-Cyclic CMP 3'-nucleotidohydrolase, EC 3.1.4.16
   2',3'-Cyclic CMP + H2O <-> 3'-CMP + H+  (cytosol)
   Genes: psor:RSJ16_04590 or cck:Ccar_23420 or psor:RSJ16_04585

54. 3'-nucleotidase (3'-cMP), EC 3.1.3.6
   H2O + 3'-CMP -> Phosphate + Cytidine  (cytosol)
   Genes: psor:RSJ16_04590 or cck:Ccar_23420 or psor:RSJ16_04585

55. 3-Hydroxypropionate:Nadp+ Oxidoreductase, EC 1.1.1.-, 1.1.1.298
   Hydracrylic acid + NADP <-> NADPH + H+ + 3-Oxopropanoate  (cytosol)
   Genes: ccun:CCUN_0826

56. Thioredoxin Reductase (Nadph), EC 1.6.4.5, 1.8.1.9
   NADPH + H+ + trdox <-> NADP + trdrd  (cytosol)
   Genes: cdf:CD630_21170 or chy:CHY_0560 or pdc:CDIF630_01876 or mcht:MCHIJ_41150 or mkr:MKOR_10210 or cdf:CD630_23560

57. Cytosine aminohydrolase, EC 3.5.4.1
   H2O + H+ + Cytosine -> NH3 + Uracil  (cytosol)
   Genes: loki:Lokiarch_40350

58. Cytidylate Kinase, EC 2.7.4.14, 2.7.4.25
   ATP + CMP + H+ <-> ADP + CDP  (cytosol)
   Genes: cdc:CD196_1736

59. ODCase, EC 4.1.1.23
   H+ + Orotidylic acid -> CO2 + UMP  (cytosol)
   Genes: cdf:CD630_35920

Genes: ial:IALB_0134, cdc:CD196_0498, cdc:CD196_1398, ful:C4N20_09200, cdc:CD196_3456, cdf:CD630_31780, cdf:CD630_20830, cdf:CD630_24030, capf:FOC45_02045, cst:CLOST_0588, ntr:B0W44_04475, tth:TT_C1859, haxi:HAALTHF_04080n, cdf:CD630_35910, cdf:CD630_35900, cdf:CD630_35890, cdf:CD630_35880, orm:HTY61_18995, cck:Ccar_23420, paeh:H70357_07035, caqu:CAQU_08040, cdf:CD630_25370, cdc:CD196_1941, cdf:CD630_34770, cdf:CD630_18990, cdf:CD630_16600, pdc:CDIF630_01374, psor:RSJ16_04590, psor:RSJ16_04585, roc:HF520_15120, abi:Aboo_0832, tsu:Tresu_2513, cdf:CD630_01860, ccun:CCUN_0826, rge:RGE_10000, cdf:CD630_21380, cdc:CD196_1736, cdf:CD630_34790, cdf:CD630_25950, cdf:CD630_21170, chy:CHY_0560, pdc:CDIF630_01876, mcht:MCHIJ_41150, mkr:MKOR_10210, cdf:CD630_23560, loki:Lokiarch_40350, cdf:CD630_24380, ols:Olsu_1422, cdc:CD196_1084, cdf:CD630_01870, cdf:CD630_35500, cdf:CD630_00540, cdf:CD630_35920, hhm:BN341_18130